Glyoxylate and dicarboxylate metabolism in Saccharomonospora viridis DSM 43017
Subsystem of KBase model GCF_000023865.1, a genome-scale metabolic model of Saccharomonospora viridis DSM 43017. It holds 12 reactions and 24 genes.
The model file names no subsystems; reactions are grouped by the subsystem or pathway that their identifiers have in BiGG, VMH, KEGG or MetaCyc, so a group may be only a fragment of its pathway.

reaction | equation | compartment | EC | gene rule | PMID
(3R)-3-Hydroxybutanoyl-CoA hydro-lyase | (R)-3-Hydroxybutanoyl-CoA <=> H2O + Crotonyl-CoA | cytosol | 4.2.1.55 | SVIR_RS07910 | -
isocitrate glyoxylate-lyase (succinate-forming) | Isocitrate <=> Succinate + Glyoxalate | cytosol | 4.1.3.1 | SVIR_RS13850 | -
aldehyde dehydrogenase (glyoxylate, NAD) | H2O + NAD + Glyoxalate <=> NADH + 2 H+ + Oxalate | cytosol | - | SVIR_RS02690 and SVIR_RS02695 and SVIR_RS12060 and SVIR_RS08685 and SVIR_RS08230 and SVIR_RS18630 | -
4-hydroxy-2-oxoglutarate glyoxylate-lyase (pyruvate-forming) | 4-Hydroxy-2-oxoglutarate <=> Pyruvate + Glyoxalate | cytosol | 4.1.3.16, 4.1.3.42 | SVIR_RS13570 | -
(R)-3-Hydroxybutanoyl-CoA:NADP+ oxidoreductase | NADP + (R)-3-Hydroxybutanoyl-CoA <=> NADPH + H+ + Acetoacetyl-CoA | cytosol | 1.1.1.36 | SVIR_RS10890 | -
hydrogen-peroxide:hydrogen-peroxide oxidoreductase | 2 H2O2 => 2 H2O + O2 | cytosol | 1.11.1.21, 1.11.1.6 | SVIR_RS06855 and SVIR_RS09955 and SVIR_RS10280 | -
tartrate dehydrogenase | NAD + Tartrate <=> NADH + H+ + Oxaloglycolate | cytosol | 1.1.1.93 | SVIR_RS14745 | -
meso-Tartaric acid:NAD+ oxidoreductase | NAD + meso-Tartrate <=> NADH + H+ + Oxaloglycolate | cytosol | 1.1.1.93 | SVIR_RS14745 | -
10-Formyltetrahydrofolate amidohydrolase | H2O + 10-Formyltetrahydrofolate => Formate + H+ + Tetrahydrofolate | cytosol | 3.5.1.10 | SVIR_RS01280 and SVIR_RS05695 and SVIR_RS09205 | -
Formate:NAD+ oxidoreductase | NAD + Formate => NADH + CO2 | cytosol | 1.17.1.9, 1.2.1.2 | SVIR_RS05705 or (SVIR_RS09355 and SVIR_RS09350) or SVIR_RS09345 or SVIR_RS05970 | -
glycolaldehyde:NAD+ oxidoreductase | H2O + NAD + Glycolaldehyde => NADH + 2 H+ + Glycolate | cytosol | 1.2.1.21 | - | -
Glycolate:oxygen 2-oxidoreductase | O2 + Glycolate => H2O2 + Glyoxalate | cytosol | 1.1.3.15 | SVIR_RS14765 and SVIR_RS01145 | -